Cysteine and methionine metabolism in Roseburia hominis (strain DSM 16839 / NCIMB 14029 / A2-183)
Subsystem of Path2Models BMID000000140592, a genome-scale metabolic model of Roseburia hominis (strain DSM 16839 / NCIMB 14029 / A2-183). It holds 38 reactions and 38 genes.
The model assigns no subsystems; reactions are grouped by the KEGG pathway of their KEGG reaction, so a group may be only a fragment of its pathway. Arrows are two-way because the pipeline did not curate directions.

reaction | equation | compartment | EC | gene rule | PMID
ATP:L-aspartate 4-phosphotransferase | ATP + L-aspartate(1-) <=> 4-phosphonato-L-aspartic acid(2-) + ADP | intracellular | 2.7.2.4 | RHOM_RS12305 [RHOM_12640] or MetaCyc_GHYQ_2557_MONOMER | -
L-Aspartate-4-semialdehyde:NADP+ oxidoreductase (phosphorylating) | H(+) + 4-phosphonato-L-aspartic acid(2-) + NADPH <=> L-aspartate 4-semialdehyde + NADP(+) + phosphate | intracellular | 1.2.1.11 | asd [RHOM_08590] or MetaCyc_GHYQ_1953_MONOMER or MetaCyc_GHYQ_1746_MONOMER | -
L-Homoserine:NAD+ oxidoreductase | H(+) + NADH(2-) + L-aspartate 4-semialdehyde <=> L-homoserine zwitterion + NAD(+) | intracellular | 1.1.1.3 | RHOM_RS02550 [RHOM_02640] | -
L-homoserine:NADP+ oxidoreductase | H(+) + L-aspartate 4-semialdehyde + NADPH <=> L-homoserine zwitterion + NADP(+) | intracellular | 1.1.1.3 | RHOM_RS02550 [RHOM_02640] or MetaCyc_GHYQ_531_MONOMER | -
Succinyl-CoA:L-homoserine O-succinyltransferase | CoA + O-succinyl-L-homoserinate(1-) <=> L-homoserine zwitterion + succinyl-CoA(5-) | intracellular | 2.3.1.46 | metA [RHOM_08865] | -
Acetyl-CoA:L-homoserine O-acetyltransferase | CoA + O-acetyl-L-homoserine zwitterion <=> acetyl-CoA(4-) + L-homoserine zwitterion | intracellular | 2.3.1.31 | - | -
acetyl-CoA:L-serine O-acetyltransferase | CoA + O-acetyl-L-serine zwitterion <=> acetyl-CoA(4-) + L-serine | intracellular | 2.3.1.30 | epsC [RHOM_11210] or MetaCyc_GHYQ_2270_MONOMER | -
L-Serine hydro-lyase | 2-aminoacrylic acid + H2O <=> L-serine | intracellular | 4.3.1.17 | sdaAA [RHOM_13825] or sdaAB [RHOM_13830] | -
L-serine hydro-lyase (adding homocysteine; L-cystathionine-forming) | H2O + L-cystathionine dizwitterion <=> homocysteine zwitterion + L-serine | intracellular | 4.2.1.22 | MetaCyc_GHYQ_3013_MONOMER | -
5-Methyltetrahydrofolate:L-homocysteine S-methyltransferase | L-methionine zwitterion + (6S)-5,6,7,8-tetrahydrofolate <=> homocysteine zwitterion + 5-methyltetrahydrofolate(2-) | intracellular | 2.1.1.13, 2.1.1.14 | RHOM_RS10925 [RHOM_11225] or MetaCyc_GHYQ_2274_MONOMER | -
L-cystathionine L-homocysteine-lyase (deaminating; pyruvate-forming) | H2O + L-cystathionine dizwitterion <=> homocysteine zwitterion + NH4(+) + pyruvate | intracellular | 4.4.1.8 | RHOM_RS04970 [RHOM_05045] or RHOM_RS09330 [RHOM_09545] or RHOM_RS14470 [RHOM_14860] or MetaCyc_GHYQ_2249_MONOMER | -
S-(5-deoxy-D-ribos-5-yl)-L-homocysteine homocysteine-lyase [(4S)-4,5-dihydroxypentan-2,3-dione-forming] | homocysteine zwitterion + (S)-4,5-dihydroxypentane-2,3-dione <=> S-(5-deoxy-D-ribos-5-yl)-L-homocysteine zwitterion | intracellular | 4.4.1.21 | RHOM_RS04915 [RHOM_04990] or MetaCyc_GHYQ_1029_MONOMER | -
S-Adenosyl-L-homocysteine homocysteinylribohydrolase | adenine + S-(5-deoxy-D-ribos-5-yl)-L-homocysteine zwitterion <=> S-adenosyl-L-homocysteine + H2O | intracellular | 3.2.2.9 | RHOM_RS04920 [RHOM_04995] or MetaCyc_GHYQ_1030_MONOMER | -
S-Adenosyl-L-methionine:L-homocysteine S-methyltransferase | H(+) + S-adenosyl-L-homocysteine + L-methionine zwitterion <=> homocysteine zwitterion + S-adenosyl-L-methionine | intracellular | 2.1.1.-, 2.1.1.10 | RHOM_RS10925 [RHOM_11225] | -
ATP:L-methionine S-adenosyltransferase | H2O + ATP + L-methionine zwitterion <=> diphosphate(3-) + S-adenosyl-L-methionine + phosphate | intracellular | 2.5.1.6 | metK [RHOM_02275] or MetaCyc_GHYQ_456_MONOMER | -
S-adenosyl-L-methionine carboxy-lyase [(5-deoxy-5-adenosyl)(3-aminopropyl)methylsulfonium-forming] | H(+) + S-adenosyl-L-methionine <=> CO(2) + S-adenosylmethioninaminium | intracellular | 4.1.1.50 | - | -
S-adenosylmethioninamine:putrescine 3-aminopropyltransferase | H(+) + spermidine(3+) + 5'-S-methyl-5'-thioadenosine <=> putrescine + S-adenosylmethioninaminium | intracellular | 2.5.1.16 | speE [RHOM_05375] or MetaCyc_GHYQ_1106_MONOMER | -
S-adenosylmethioninamine:spermidine 3-aminopropyltransferase | H(+) + 5'-S-methyl-5'-thioadenosine + spermine(4+) <=> spermidine(3+) + S-adenosylmethioninaminium | intracellular | 2.5.1.16, 2.5.1.22 | speE [RHOM_05375] | -
O4-succinyl-L-homoserine:hydrogen sulfide S-(3-amino-3-carboxypropyl)transferase | O-succinyl-L-homoserinate(1-) + hydrogen sulfide <=> homocysteine zwitterion + succinate(2-) | intracellular | 2.5.1.-, 2.5.1.48, 4.2.99.9 | RHOM_RS10800 [RHOM_11110] | -
O-acetyl-L-homoserine acetate-lyase (L-homocysteine forming) | H(+) + thioredoxin + trioxidosulfanidosulfate(1-) + O-acetyl-L-homoserine zwitterion <=> homocysteine zwitterion + thioredoxin disulfide + acetate + HSO(3)(-) | intracellular | 2.5.1.49 | RHOM_RS10800 [RHOM_11110] or RHOM_RS08935 [RHOM_09130] | -
O3-acetyl-L-serine:hydrogen-sulfide 2-amino-2-carboxyethyltransferase | acetate + L-cysteine zwitterion <=> O-acetyl-L-serine zwitterion + hydrogen sulfide | intracellular | 2.5.1.47, 2.5.1.49, 2.5.1.65, 4.2.99.8 | cysK [RHOM_14845] or MetaCyc_GHYQ_1854_MONOMER or MetaCyc_GHYQ_3013_MONOMER | -
O3-Acetyl-L-serine acetate-lyase (adding hydrogen sulfide) | H(+) + S-sulfo-L-cysteine + acetate <=> trioxidosulfanidosulfate(1-) + O-acetyl-L-serine zwitterion | intracellular | 2.5.1.47, 2.5.1.48 | MetaCyc_GHYQ_1854_MONOMER or MetaCyc_GHYQ_3013_MONOMER | -
L-Cysteine hydrogen-sulfide-lyase (deaminating; pyruvate-forming) | H2O + L-cysteine zwitterion <=> H(+) + NH4(+) + pyruvate + hydrogen sulfide | intracellular | 4.1.99.1, 4.4.1.1, 4.4.1.8 | RHOM_RS04970 [RHOM_05045] or RHOM_RS09330 [RHOM_09545] or RHOM_RS14470 [RHOM_14860] | -
O-acetyl-L-homoserine:hydrogen sulfide S-(3-amino-3-carboxypropyl)transferase | O-acetyl-L-homoserine zwitterion + hydrogen sulfide <=> homocysteine zwitterion + acetate | intracellular | 2.5.1.49, 4.2.99.10, 4.2.99.8 | RHOM_RS08935 [RHOM_09130] or RHOM_RS10800 [RHOM_11110] or MetaCyc_GHYQ_1854_MONOMER | -
O-Acetyl-L-homoserine succinate-lyase (adding cysteine) | H(+) + acetate + L-cystathionine dizwitterion <=> L-cysteine zwitterion + O-acetyl-L-homoserine zwitterion | intracellular | 2.5.1.48, 2.5.1.49, 4.2.99.9 | RHOM_RS10800 [RHOM_11110] or MetaCyc_GHYQ_2249_MONOMER | -
L-cysteine:2-oxoglutarate aminotransferase | 2-oxoglutarate + L-cysteine zwitterion <=> 3-mercaptopyruvate + glutamate(1-) | intracellular | 2.6.1.1 | RHOM_RS10630 [RHOM_10930] | -
3-Mercaptolactate:NAD+ oxidoreductase | H(+) + NADH(2-) + 3-mercaptopyruvate <=> NAD(+) + 3-Mercaptolactate | intracellular | 1.1.1.27 | RHOM_RS15425 [RHOM_15885] | -
L-Cysteine:2-oxoglutarate aminotransferase | 2-oxoglutarate + L-cysteine zwitterion <=> 3-mercaptopyruvate + L-glutamate | intracellular | 2.6.1.1, 2.6.1.3 | RHOM_RS10630 [RHOM_10930] | -
L-cysteate:2-oxoglutarate aminotransferase | 2-oxoglutarate + L-cysteate(1-) <=> 3-sulfonatopyruvate(2-) + L-glutamate | intracellular | 2.6.1.1 | RHOM_RS10630 [RHOM_10930] or MetaCyc_GHYQ_289_MONOMER or MetaCyc_GHYQ_2405_MONOMER or MetaCyc_GHYQ_2213_MONOMER | -
3-sulfino-L-alanine:2-oxoglutarate aminotransferase | 2-oxoglutarate + 3-sulfino-L-alanine <=> 3-sulfinyl-pyruvate + L-glutamate | intracellular | 2.6.1.-, 2.6.1.1 | RHOM_RS10630 [RHOM_10930] | -
O-Succinyl-L-homoserine succinate-lyase (adding cysteine) | H(+) + succinate(2-) + L-cystathionine dizwitterion <=> L-cysteine zwitterion + O-succinyl-L-homoserinate(1-) | intracellular | 2.5.1.48, 4.2.99.9 | RHOM_RS10800 [RHOM_11110] or MetaCyc_GHYQ_2249_MONOMER | -
L-cystathionine cysteine-lyase (deaminating; 2-oxobutanoate-forming) | H2O + L-cystathionine dizwitterion <=> NH4(+) + 2-oxobutanoate + L-cysteine zwitterion | intracellular | 4.4.1.1 | MetaCyc_GHYQ_3013_MONOMER | -
O-Succinyl-L-homoserine succinate-lyase (deaminating; 2-oxobutanoate-forming) | H(+) + H2O + O-succinyl-L-homoserinate(1-) <=> 2 H(+) + NH4(+) + 2-oxobutanoate + succinate(2-) | intracellular | 2.5.1.48, 4.2.99.9 | RHOM_RS10800 [RHOM_11110] or MetaCyc_GHYQ_2249_MONOMER | -
L-Cystine L-Cysteine-lyase (deaminating) | H2O + L-cystine zwitterion <=> NH4(+) + pyruvate + 3-disulfanyl-L-alanine zwitterion | intracellular | 4.4.1.1, 4.4.1.8 | RHOM_RS04970 [RHOM_05045] or RHOM_RS09330 [RHOM_09545] or RHOM_RS14470 [RHOM_14860] | -
Trimethylaminoacetate:L-homosysteine S-methyltransferase | homocysteine zwitterion + betaine <=> N,N-dimethylglycine zwitterion + L-methionine zwitterion | intracellular | 2.1.1.5 | RHOM_RS10925 [RHOM_11225] | -
5-Methyltetrahydropteroyltri-L-glutamate:L-homocysteine S-methyltransferase | homocysteine zwitterion + 5-methyltetrahydropteroyltri-L-glutamate(4-) <=> tetrahydropteroyltri-L-glutamate(4-) + L-methionine zwitterion | intracellular | 2.1.1.14 | RHOM_RS10925 [RHOM_11225] | -
5-Methylthio-5-deoxy-D-ribose-1-phosphate ketol-isomerase | S-methyl-5-thio-alpha-D-ribose 1-phosphate(2-) <=> S-methyl-5-thio-D-ribulose 1-phosphate(2-) | intracellular | 5.3.1.23 | mtnA [RHOM_02800] or MetaCyc_GHYQ_563_MONOMER | -
Methylthioadenosine methylthioribohydrolase | adenine + 5-S-methyl-5-thio-alpha-D-ribofuranose <=> 5'-S-methyl-5'-thioadenosine + H2O | intracellular | 3.2.2.16, 3.2.2.9 | RHOM_RS04920 [RHOM_04995] or MetaCyc_GHYQ_1030_MONOMER | -